One subsystem of Model Exported from COBRA Toolbox (hongzhonglu/yeast_GEM_multi_omics_analysis), a genome-scale metabolic model of Saccharomyces cerevisiae S288C: 197 reactions and 85 genes.

1. ATPase, cytosolic
   ATP + H2O => ADP + H+ + phosphate  (cytoplasm)
   Genes: (PMP1 [YCR024C-A] and PMP2 [YEL017C-A] and PMA1 [YGL008C]) or (PMP1 [YCR024C-A] and PMP2 [YEL017C-A] and PMA2 [YPL036W]) or YND1 [YER005W]

2. (R,R)-butanediol transport
   (R,R)-2,3-butanediol (s_0035) <=> (R,R)-2,3-butanediol (s_0036)  (cytoplasm)

3. 2-methylbutyl transport
   2-methylbutyl acetate (s_0172) => 2-methylbutyl acetate (s_0173)  (cytoplasm)

4. 5-formyltetrahydrofolic acid transport
   5-formyltetrahydrofolic acid (s_0320) <=> 5-formyltetrahydrofolic acid (s_0319)  (cytoplasm)

5. acetic ester transport
   ethyl acetate (s_0685) => ethyl acetate (s_0686)  (cytoplasm)

6. ammonia transport
   ammonium (s_0420) <=> ammonium (s_0419)  (cytoplasm)
   Genes: ATO3 [YDR384C] or MEP1 [YGR121C] or MEP2 [YNL142W] or MEP3 [YPR138C]

7. D-fructose transport
   D-fructose (s_0554) => D-fructose (s_0553)  (cytoplasm)
   Genes: HXT15 [YDL245C] or HXT7 [YDR342C] or HXT6 [YDR343C] or HXT3 [YDR345C] or HXT13 [YEL069C] or HXT10 [YFL011W] or HXT4 [YHR092C] or HXT1 [YHR094C] or HXT5 [YHR096C] or HXT8 [YJL214W] or HXT9 [YJL219W] or HXT16 [YJR158W] or HXT2 [YMR011W] or HXT17 [YNR072W] or HXT11 [YOL156W]
   Note: equation curated (Issue #332)

8. D-mannose transport
   D-mannose (s_0572) + H+ (s_0796) => D-mannose (s_0571) + H+ (s_0794)  (cytoplasm)
   Genes: HXT15 [YDL245C] or HXT7 [YDR342C] or HXT1 [YHR094C] or HXT6 [YDR343C] or HXT3 [YDR345C] or HXT13 [YEL069C] or HXT10 [YFL011W] or HXT5 [YHR096C] or HXT8 [YJL214W] or HXT9 [YJL219W] or HXT16 [YJR158W] or HXT17 [YNR072W] or HXT11 [YOL156W]

9. ethanolamine transport
   ethanolamine (s_0684) <=> ethanolamine (s_0683)  (cytoplasm)
   Genes: HNM1 [YGL077C]

10. folic acid transport
   folate (s_0720) <=> folate (s_0719)  (cytoplasm)

11. glucose transport
   D-glucose (s_0565) => D-glucose (s_0563)  (cytoplasm)
   Genes: HXT15 [YDL245C] or MPH2 [YDL247W] or HXT7 [YDR342C] or HXT6 [YDR343C] or HXT3 [YDR345C] or STL1 [YDR536W] or HXT13 [YEL069C] or HXT10 [YFL011W] or HXT4 [YHR092C] or HXT1 [YHR094C] or HXT5 [YHR096C] or HXT8 [YJL214W] or HXT9 [YJL219W] or HXT16 [YJR158W] or MPH3 [YJR160C] or GAL2 [YLR081W] or HXT2 [YMR011W] or HXT17 [YNR072W] or HXT11 [YOL156W] or CIN10 [YDR387C]

12. glycerol transport
   glycerol (s_0766) + H+ (s_0796) => glycerol (s_0765) + H+ (s_0794)  (cytoplasm)
   Genes: STL1 [YDR536W] or GUP1 [YGL084C] or GUP2 [YPL189W]

13. glycine transport
   H+ (s_0796) + L-glycine (s_1004) <=> H+ (s_0794) + L-glycine (s_1003)  (cytoplasm)
   Genes: AGP1 [YCL025C] or GAP1 [YKR039W] or TAT2 [YOL020W] or PUT4 [YOR348C] or DIP5 [YPL265W]

14. inositol transport
   H+ (s_0796) + myo-inositol (s_1154) => H+ (s_0794) + myo-inositol (s_1153)  (cytoplasm)
   Genes: ITR1 [YDR497C] or ITR2 [YOL103W]

15. iron (II) transport
   iron(2+) (s_0925) => iron(2+) (s_0924)  (cytoplasm)
   Genes: FET4 [YMR319C] or FET3 [YMR058W]

16. isoamyl acetate transport
   isoamyl acetate (s_0927) => isoamyl acetate (s_0928)  (cytoplasm)

17. isobutyl acetate transport
   isobutyl acetate (s_0935) => isobutyl acetate (s_0936)  (cytoplasm)

18. L-alanine transport
   H+ (s_0796) + L-alanine (s_0956) <=> H+ (s_0794) + L-alanine (s_0955)  (cytoplasm)
   Genes: AGP1 [YCL025C] or GAP1 [YKR039W] or PUT4 [YOR348C] or DIP5 [YPL265W]

19. L-asparagine transport
   H+ (s_0796) + L-asparagine (s_0970) <=> H+ (s_0794) + L-asparagine (s_0969)  (cytoplasm)
   Genes: AGP1 [YCL025C] or GNP1 [YDR508C] or GAP1 [YKR039W] or DIP5 [YPL265W]

20. L-aspartate transport
   H+ (s_0796) + L-aspartate (s_0974) <=> H+ (s_0794) + L-aspartate (s_0973)  (cytoplasm)
   Genes: AGP3 [YFL055W] or GAP1 [YKR039W] or DIP5 [YPL265W]

21. L-cystine transport
   H+ (s_0796) + L-cysteine (s_0982) <=> H+ (s_0794) + L-cysteine (s_0981)  (cytoplasm)
   Genes: BAP2 [YBR068C] or TAT1 [YBR069C] or AGP1 [YCL025C] or BAP3 [YDR046C] or GNP1 [YDR508C] or GAP1 [YKR039W] or TAT2 [YOL020W]

22. L-glutamate transport
   H+ (s_0796) + L-glutamate (s_0992) <=> H+ (s_0794) + L-glutamate (s_0991)  (cytoplasm)
   Genes: AGP1 [YCL025C] or AGP3 [YFL055W] or GAP1 [YKR039W] or DIP5 [YPL265W]

23. L-glutamine transport
   H+ (s_0796) + L-glutamine (s_1000) <=> H+ (s_0794) + L-glutamine (s_0999)  (cytoplasm)
   Genes: AGP1 [YCL025C] or GNP1 [YDR508C] or GAP1 [YKR039W] or DIP5 [YPL265W]

24. L-histidine transport
   H+ (s_0796) + L-histidine (s_1007) <=> H+ (s_0794) + L-histidine (s_1006)  (cytoplasm)
   Genes: TAT1 [YBR069C] or HIP1 [YGR191W] or GAP1 [YKR039W]

25. L-isoleucine transport
   H+ (s_0796) + L-isoleucine (s_1017) <=> H+ (s_0794) + L-isoleucine (s_1016)  (cytoplasm)
   Genes: BAP2 [YBR068C] or TAT1 [YBR069C] or AGP1 [YCL025C] or BAP3 [YDR046C] or GAP1 [YKR039W]

26. L-leucine transport
   H+ (s_0796) + L-leucine (s_1022) <=> H+ (s_0794) + L-leucine (s_1021)  (cytoplasm)
   Genes: BAP2 [YBR068C] or TAT1 [YBR069C] or AGP1 [YCL025C] or BAP3 [YDR046C] or GNP1 [YDR508C] or GAP1 [YKR039W]

27. L-lysine transport
   H+ (s_0796) + L-lysine (s_1026) <=> H+ (s_0794) + L-lysine (s_1025)  (cytoplasm)
   Genes: GAP1 [YKR039W] or LYP1 [YNL268W]

28. L-methionine transport
   H+ (s_0796) + L-methionine (s_1030) <=> H+ (s_0794) + L-methionine (s_1029)  (cytoplasm)
   Genes: BAP2 [YBR068C] or AGP1 [YCL025C] or BAP3 [YDR046C] or GNP1 [YDR508C] or MUP1 [YGR055W] or MUP3 [YHL036W] or GAP1 [YKR039W]

29. L-phenylalanine transport
   H+ (s_0796) + L-phenylalanine (s_1033) <=> H+ (s_0794) + L-phenylalanine (s_1032)  (cytoplasm)
   Genes: BAP2 [YBR068C] or AGP1 [YCL025C] or BAP3 [YDR046C] or GAP1 [YKR039W] or TAT2 [YOL020W]

30. L-serine transport
   H+ (s_0796) + L-serine (s_1041) <=> H+ (s_0794) + L-serine (s_1039)  (cytoplasm)
   Genes: AGP1 [YCL025C] or GNP1 [YDR508C] or AGP3 [YFL055W] or GAP1 [YKR039W] or DIP5 [YPL265W] or TMS1 [YDR105C]

31. L-threonine transport
   H+ (s_0796) + L-threonine (s_1046) <=> H+ (s_0794) + L-threonine (s_1045)  (cytoplasm)
   Genes: AGP1 [YCL025C] or GNP1 [YDR508C] or GAP1 [YKR039W]

32. L-tryptophan transport
   H+ (s_0796) + L-tryptophan (s_1049) <=> H+ (s_0794) + L-tryptophan (s_1048)  (cytoplasm)
   Genes: BAP2 [YBR068C] or TAT1 [YBR069C] or BAP3 [YDR046C] or GAP1 [YKR039W] or TAT2 [YOL020W]

33. L-tyrosine transport
   H+ (s_0796) + L-tyrosine (s_1052) <=> H+ (s_0794) + L-tyrosine (s_1051)  (cytoplasm)
   Genes: BAP2 [YBR068C] or TAT1 [YBR069C] or AGP1 [YCL025C] or BAP3 [YDR046C] or GAP1 [YKR039W] or TAT2 [YOL020W]

34. L-valine transport
   H+ (s_0796) + L-valine (s_1057) <=> H+ (s_0794) + L-valine (s_1056)  (cytoplasm)
   Genes: BAP2 [YBR068C] or TAT1 [YBR069C] or AGP1 [YCL025C] or BAP3 [YDR046C] or GAP1 [YKR039W]

35. maltose transport
   H+ (s_0796) + maltose (s_1106) => H+ (s_0794) + maltose (s_1105)  (cytoplasm)
   Genes: MAL31 [YBR298C] or MPH2 [YDL247W] or MAL11 [YGR289C] or MPH3 [YJR160C]

36. phenethyl acetate transport
   phenethyl acetate (s_1316) => phenethyl acetate (s_1317)  (cytoplasm)

37. phosphate transport
   H+ (s_0796) + phosphate (s_1324) <=> H+ (s_0794) + phosphate (s_1322)  (cytoplasm)
   Genes: PHO89 [YBR296C] or PHO87 [YCR037C] or PHO90 [YJL198W] or PHO84 [YML123C] or PHO91 [YNR013C]

38. potassium transport
   H+ (s_0796) + potassium (s_1374) <=> H+ (s_0794) + potassium (s_1373)  (cytoplasm)
   Genes: NHX1 [YDR456W] or TRK1 [YJL129C]

39. sodium proton antiporter
   H+ (s_0796) + sodium (s_1437) <=> H+ (s_0794) + sodium (s_1438)  (cytoplasm)
   Genes: NHX1 [YDR456W] or NHA1 [YLR138W]

40. spermine transport
   H+ (s_0794) + spermine (s_1443) <=> H+ (s_0796) + spermine (s_1442)  (cytoplasm)
   Genes: TPO2 [YGR138C] or TPO1 [YLL028W] or TPO4 [YOR273C] or TPO3 [YPR156C]

41. sulfate uniport
   sulphate (s_1468) => sulphate (s_1467)  (cytoplasm)
   Genes: SUL1 [YBR294W] or SUL2 [YLR092W]

42. taurine transport
   taurine (s_1471) <=> taurine (s_1472)  (cytoplasm)

43. uracil transport
   H+ (s_0796) + uracil (s_1551) => H+ (s_0794) + uracil (s_1550)  (cytoplasm)
   Genes: FUR4 [YBR021W]

44. water diffusion
   H2O (s_0805) <=> H2O (s_0803)  (cytoplasm)
   Genes: AQY2 [YLL052C] or AQY1 [YPR192W]

45. 2-isopropylmalate transport
   2-isopropylmalate (s_0162) <=> 2-isopropylmalate (s_0163)  (cytoplasm)

46. 2-methyl-1-butanol transport
   2-methylbutanol (s_0169) <=> 2-methylbutanol (s_0170)  (cytoplasm)

47. 2-methylbutanal transport
   2-methylbutanal (s_0166) <=> 2-methylbutanal (s_0167)  (cytoplasm)

48. 2-methylpropanal transport
   isobutyraldehyde (s_0937) <=> isobutyraldehyde (s_0938)  (cytoplasm)

49. 2-phenylethanol transport
   2-phenylethanol (s_0186) <=> 2-phenylethanol (s_0185)  (cytoplasm)

50. 3-methyl-oxopentanoate trasport
   (S)-3-methyl-2-oxopentanoate (s_0058) <=> (S)-3-methyl-2-oxopentanoate (s_0056)  (cytoplasm)

51. 3-methylbutanal transport
   3-methylbutanal (s_0234) <=> 3-methylbutanal (s_0235)  (cytoplasm)
   Note: MetaNetX ID curated (PR #220)

52. 4-aminobenzoate transport
   4-aminobenzoate (s_0271) <=> 4-aminobenzoate (s_0272)  (cytoplasm)

53. 7,8-diaminononanoate transport
   7,8-diaminononanoate (s_0342) <=> 7,8-diaminononanoate (s_0341)  (cytoplasm)

54. acetaldehyde transport
   acetaldehyde (s_0360) <=> acetaldehyde (s_0359)  (cytoplasm)

55. citrate transport
   citrate (s_0523) <=> citrate (s_0522)  (cytoplasm)

56. CO2 transport
   CO2 (s_0456) <=> CO2 (s_0458)  (cytoplasm)

57. D-arabinose transport
   D-arabinose (s_0549) <=> D-arabinose (s_0548)  (cytoplasm)
   Genes: HXT7 [YDR342C] or HXT4 [YHR092C]

58. D-glucosamine 6-phosphate uniport
   alpha-D-glucosamine 6-phosphate (s_0413) <=> alpha-D-glucosamine 6-phosphate (s_0412)  (cytoplasm)

59. D-xylose transport
   D-xylose (s_0579) <=> D-xylose (s_0578)  (cytoplasm)
   Genes: HXT4 [YHR092C]

60. deoxyadenosine transport
   2'-deoxyadenosine (s_0133) => 2'-deoxyadenosine (s_0132)  (cytoplasm)

61. deoxycytidine transport
   deoxycytidine (s_0611) => deoxycytidine (s_0610)  (cytoplasm)

62. deoxyguanosine transport
   2'-deoxyguanosine (s_0135) => 2'-deoxyguanosine (s_0134)  (cytoplasm)

63. deoxyinosine transport
   2'-deoxyinosine (s_0137) => 2'-deoxyinosine (s_0136)  (cytoplasm)

64. dTTP uniport
   dTTP (s_0651) <=> dTTP (s_0650)  (cytoplasm)

65. ethanol transport
   ethanol (s_0680) <=> ethanol (s_0681)  (cytoplasm)

66. myristate (n-C14:0) transport
   myristate (s_1163) <=> myristate (s_1161)  (cytoplasm)

67. formate transport
   fumarate (s_0726) <=> fumarate (s_0725)  (cytoplasm)

68. glycoaldehyde transport
   glycolaldehyde (s_0776) <=> glycolaldehyde (s_0775)  (cytoplasm)

69. guanosine transport
   guanosine (s_0791) => guanosine (s_0790)  (cytoplasm)

70. H+ diffusion
   H+ (s_0796) => H+ (s_0794)  (cytoplasm)

71. hypoxanthine transport
   hypoxanthine (s_0844) <=> hypoxanthine (s_0843)  (cytoplasm)

72. indole-3-acetaldehyde transport
   indol-3-ylacetaldehyde (s_0850) <=> indol-3-ylacetaldehyde (s_0851)  (cytoplasm)

73. inosine transport
   inosine (s_0857) => inosine (s_0856)  (cytoplasm)

74. isoamyl alcohol transport
   isoamylol (s_0929) <=> isoamylol (s_0930)  (cytoplasm)

75. isobutyl alcohol transport
   isobutanol (s_0932) <=> isobutanol (s_0933)  (cytoplasm)

76. L-arabinitol transport
   L-arabinitol (s_0962) <=> L-arabinitol (s_0961)  (cytoplasm)

77. L-arabinoase transport
   L-arabinose (s_0964) <=> L-arabinose (s_0963)  (cytoplasm)
   Genes: HXT7 [YDR342C] or HXT4 [YHR092C]

78. L-homoserine transport
   L-homoserine (s_1015) <=> L-homoserine (s_1014)  (cytoplasm)

79. L-malate transport
   (S)-malate (s_0067) <=> (S)-malate (s_0066)  (cytoplasm)

80. alpha-ketoglutarate/malate transporter
   (S)-malate (s_0067) + 2-oxoglutarate (s_0180) <=> (S)-malate (s_0066) + 2-oxoglutarate (s_0181)  (cytoplasm)

81. 2-oxoglutarate transport
   2-oxoglutarate (s_0181) <=> 2-oxoglutarate (s_0180)  (cytoplasm)

82. L-sorbose transport
   L-sorbose (s_1044) <=> L-sorbose (s_1043)  (cytoplasm)
   Genes: HXT15 [YDL245C] or HXT7 [YDR342C] or HXT6 [YDR343C] or HXT3 [YDR345C] or HXT13 [YEL069C] or HXT10 [YFL011W] or HXT4 [YHR092C] or HXT5 [YHR096C] or HXT8 [YJL214W] or HXT9 [YJL219W] or HXT16 [YJR158W] or HXT17 [YNR072W] or HXT11 [YOL156W]

83. NMN transport
   NMN (s_1225) => NMN (s_1224)  (cytoplasm)

84. O2 transport
   oxygen (s_1277) <=> oxygen (s_1275)  (cytoplasm)

85. oxaloacetate transport
   oxaloacetate (s_1271) <=> oxaloacetate (s_1272)  (cytoplasm)

86. PAP uniport
   adenosine 3',5'-bismonophosphate (s_0391) <=> adenosine 3',5'-bismonophosphate (s_0390)  (cytoplasm)

87. phenylacetaldehyde transport
   phenylacetaldehyde (s_1318) <=> phenylacetaldehyde (s_1319)  (cytoplasm)

88. ribose transporter
   D-ribose (s_0576) => D-ribose (s_0575)  (cytoplasm)
   Genes: HXT7 [YDR342C] or HXT4 [YHR092C]

89. succinate transport
   succinate (s_1459) <=> succinate (s_1458)  (cytoplasm)

90. thymidine transport
   thymidine (s_1494) <=> thymidine (s_1493)  (cytoplasm)

91. trehalose transporter
   H+ (s_0794) + trehalose (s_1520) <=> H+ (s_0796) + trehalose (s_1521)  (cytoplasm)
   Genes: MAL11 [YGR289C]

92. tryptophol transport
   tryptophol (s_1529) <=> tryptophol (s_1530)  (cytoplasm)

93. xanthine transport
   9H-xanthine (s_0358) <=> 9H-xanthine (s_0357)  (cytoplasm)

94. xanthosine transport
   xanthosine (s_1564) => xanthosine (s_1563)  (cytoplasm)

95. 14-demethyllanosterol transport
   14-demethyllanosterol (s_2766) <=> 14-demethyllanosterol (s_0122)  (cytoplasm)

96. ergosta-5,7,22,24(28)-tetraen-3beta-ol transport
   ergosta-5,7,22,24(28)-tetraen-3beta-ol (s_2768) <=> ergosta-5,7,22,24(28)-tetraen-3beta-ol (s_0662)  (cytoplasm)

97. octanoate (n-C8:0) transport
   octanoate (s_1250) <=> octanoate (s_1248)  (cytoplasm)

98. decanoate (n-C10:0) transport
   decanoate (s_0597) <=> decanoate (s_0595)  (cytoplasm)

99. Sodium transport ATPase 5 (EC 3.6.3.7)
   ATP + H2O + sodium => ADP + H+ + phosphate + sodium  (cytoplasm)
   Genes: ENA5 [YDR038C] or ENA2 [YDR039C] or ENA1 [YDR040C]
   Note: added after new annotation (PR #142)

100. Broad-range acid phosphatase DET1 (EC 3.1.3.-) (Decreased ergosterol transport protein 1)
   ATP + H2O + sterols <=> ADP + H+ + phosphate + sterols  (cytoplasm)
   Genes: DET1 [YDR051C] or YOL075C
   Note: added after new annotation (PR #142)

101. glycerol 2-phosphate(2-) transport
   glycerol 2-phosphate(2-) (s_4063) <=> glycerol 2-phosphate(2-) (s_4062)  (cytoplasm)

102. L-Threonine phosphate transport in via proton symport
   H+ (s_0796) + O-phospho-L-threonine (s_4065) <=> H+ (s_0794) + O-phospho-L-threonine (s_4064)  (cytoplasm)

103. Guanosine transport via proton symport
   H+ (s_0796) + guanosine 2'-monophosphate (s_4067) <=> H+ (s_0794) + guanosine 2'-monophosphate (s_4066)  (cytoplasm)
   Note: added after the Biolog update (PR #149); guanosine 2'-monophosphate_P Source

104. Guanosine transport via proton symport(for 3'-GMP)
   H+ (s_0796) + 3'-GMP (s_4069) <=> H+ (s_0794) + 3'-GMP (s_4068)  (cytoplasm)
   Note: added after the Biolog update (PR #149); 3'-GMP_P Source

105. 2-Phosphoglycolate transport in/out via proton symport
   H+ (s_0796) + 2-phosphoglycolate (s_4070) <=> H+ (s_0794) + 2-phosphoglycolate (s_4071)  (cytoplasm)

106. cysteamine S-phosphate transport via proton symport
   cysteamine S-phosphate (s_4075) <=> cysteamine S-phosphate (s_4072)  (cytoplasm)
   Note: added after the Biolog update (PR #149); cysteamine S-phosphate_P Source

107. 2-aminobutyrate transport
   H+ (s_0796) + 2-aminobutanoate (s_4080) <=> H+ (s_0794) + 2-aminobutanoate (s_4079)  (cytoplasm)
   Note: added after the Biolog update (PR #149); 2-aminobutanoate_N Source

108. Uridine 2'-phosphate transport in via proton symport
   H+ (s_0796) + uridine 2'-phosphate (s_4082) <=> H+ (s_0794) + uridine 2'-phosphate (s_4081)  (cytoplasm)

109. 3'-UMP transport in via proton symport
   H+ (s_0796) + 3'-UMP (s_4084) <=> H+ (s_0794) + 3'-UMP (s_4083)  (cytoplasm)

110. N-phosphocreatine transport
   H+ (s_0796) + N-phosphocreatine (s_4090) <=> H+ (s_0794) + N-phosphocreatine (s_4088)  (cytoplasm)
   Note: added after the Biolog update (PR #149); N-phosphocreatine_P Source

111. creatinine transport
   H+ (s_0796) + creatinine (s_4091) <=> H+ (s_0794) + creatinine (s_4089)  (cytoplasm)
   Note: added after the Biolog update (PR #149); N-phosphocreatine_P Source

112. L-arginine phosphate transport in/out via proton symport
   H+ (s_0796) + N(omega)-phospho-L-arginine (s_4093) <=> H+ (s_0794) + N(omega)-phospho-L-arginine (s_4092)  (cytoplasm)

113. Tripolyphosphate transport in via proton symport
   H+ (s_0796) + triphosphate (s_4099) <=> H+ (s_0794) + triphosphate (s_4098)  (cytoplasm)

114. Cytidine- 2'- Monophosphate transport in via proton symport
   H+ (s_0796) + cytidine 2'-phosphate (s_4101) <=> H+ (s_0794) + cytidine 2'-phosphate (s_4100)  (cytoplasm)

115. 2',3'-Cyclic UMP transport in via proton symport
   H+ (s_0796) + 2',3'-cyclic UMP (s_4103) <=> H+ (s_0794) + 2',3'-cyclic UMP (s_4102)  (cytoplasm)

116. 3-Sulfino-L-alanine transport via proton antiport
   H+ (s_0796) + 3-sulfino-L-alanine (s_4105) <=> H+ (s_0794) + 3-sulfino-L-alanine (s_4104)  (cytoplasm)

117. 3AMP transport via diffusion (extracellular to periplasm)
   3'-AMP (s_4107) <=> 3'-AMP (s_4106)  (cytoplasm)

118. Palatinose transport in via proton symport
   H+ (s_0796) + 6-O-alpha-D-glucopyranosyl-D-fructofuranose (s_4109) <=> H+ (s_0794) + 6-O-alpha-D-glucopyranosyl-D-fructofuranose (s_4108)  (cytoplasm)

119. Acetylcysteine transport via proton symport
   H+ (s_0796) + N-acetyl-L-cysteine (s_4111) <=> H+ (s_0794) + N-acetyl-L-cysteine (s_4110)  (cytoplasm)

120. etrathionate transport via diffusion
   tetrathionate (s_4114) <=> tetrathionate (s_4112)  (cytoplasm)

121. 5-Dehydro-D-gluconate transport via proton symport
   H+ (s_0796) + 5-dehydro-D-gluconate (s_4118) <=> H+ (s_0794) + 5-dehydro-D-gluconate (s_4117)  (cytoplasm)

122. 2',3'-Cyclic CMP transport in via proton symport
   H+ (s_0796) + 2',3'-cyclic CMP (s_4127) <=> H+ (s_0794) + 2',3'-cyclic CMP (s_4126)  (cytoplasm)

123. Methanol diffusion
   methanol (s_4123) => methanol (s_4124)  (cytoplasm)

124. alpha-Methyl-D-glucoside transport via proton symport
   H+ (s_0796) + methyl alpha-D-glucopyranoside (s_4125) <=> H+ (s_0794) + methyl alpha-D-glucopyranoside (s_4122)  (cytoplasm)

125. D-tagatose uptake via diffusion
   D-tagatose (s_4130) <=> D-tagatose (s_4128)  (cytoplasm)
   Genes: HXT15 [YDL245C] or HXT7 [YDR342C] or HXT6 [YDR343C] or HXT3 [YDR345C] or HXT13 [YEL069C] or HXT10 [YFL011W] or HXT4 [YHR092C] or HXT1 [YHR094C] or HXT5 [YHR096C] or HXT8 [YJL214W] or HXT9 [YJL219W] or HXT16 [YJR158W] or HXT2 [YMR011W] or HXT17 [YNR072W] or HXT11 [YOL156W]
   Note: added after the Biolog update (PR #149); D-tagatose_C Source

126. glycerol 1-phosphate transport
   glycerol 1-phosphate (s_4049) <=> glycerol 1-phosphate (s_4048)  (cytoplasm)
   Note: added after the Biolog update (PR #149); glycerol 1-phosphate_P Source

127. D-O-Phosphoserine transport in/out via proton symport
   H+ (s_0796) + O-phosphonatooxy-D-serine(2-) (s_4078) <=> H+ (s_0794) + O-phosphonatooxy-D-serine(2-) (s_4077)  (cytoplasm)

128. L-Cysteate transport via proton symport
   H+ (s_0796) + L-cysteate (s_4139) <=> H+ (s_0794) + L-cysteate (s_4138)  (cytoplasm)

129. 2-Hydroxyethanesulfonate transport via proton symport
   H+ (s_0796) + 2-hydroxyethane-1-sulfonate (s_4116) <=> H+ (s_0794) + 2-hydroxyethane-1-sulfonate (s_4115)  (cytoplasm)

130. 3-Oxalomalate transport via proton symport
   H+ (s_0796) + 3-oxalomalate(3-) (s_4137) <=> H+ (s_0794) + 3-oxalomalate(3-) (s_4136)  (cytoplasm)

131. N-Acetylmethionine transport via proton symport
   H+ (s_0796) + N(alpha)-acetyl-L-methionine (s_4135) <=> H+ (s_0794) + N(alpha)-acetyl-L-methionine (s_4134)  (cytoplasm)

132. Phosphotyrosine transport via proton symport
   H+ (s_0796) + O(4)-phospho-L-tyrosine (s_4097) <=> H+ (s_0794) + O(4)-phospho-L-tyrosine (s_4096)  (cytoplasm)

133. thymidine 3-monophosphate transport
   thymidine 3'-monophosphate (s_4045) <=> thymidine 3'-monophosphate (s_4044)  (cytoplasm)
   Note: added after the Biolog update (PR #149); thymidine 3'-monophosphate_P Source

134. thymidine 5-monophosphate transport
   thymidine 5'-monophosphate (s_4047) <=> thymidine 5'-monophosphate (s_4046)  (cytoplasm)
   Note: added after the Biolog update (PR #149); thymidine 5'-monophosphate_P Source

135. 23cGMP transport via diffusion (extracellular to periplasm)
   2',3'-cyclic GMP (s_4095) <=> 2',3'-cyclic GMP (s_4094)  (cytoplasm)

136. D-Glycerate 2-phosphate transport in/out via proton symport
   H+ (s_0796) + 2-phospho-D-glyceric acid (s_4141) <=> 2-phospho-D-glyceric acid (s_0188) + H+ (s_0794)  (cytoplasm)

137. 3-Phospho-D-glycerate transport in/out via proton symport
   H+ (s_0796) + 3-phosphonato-D-glycerate(3-) (s_4142) <=> 3-phosphonato-D-glycerate(3-) (s_0260) + H+ (s_0794)  (cytoplasm)

138. D-glucose 1-phosphate transport via diffusion
   D-glucose 1-phosphate (s_4145) <=> D-glucose 1-phosphate (s_0567)  (cytoplasm)

139. carbamoyl phosphate nuclear transport via diffusion
   carbamoyl phosphate (s_4146) <=> carbamoyl phosphate (s_0455)  (cytoplasm)

140. O-Phospho-L-serine transport in via proton symport
   H+ (s_0796) + 3-phospho-serine (s_4147) <=> 3-phospho-serine (s_0259) + H+ (s_0794)  (cytoplasm)

141. GMP transport via proton symport
   H+ (s_0796) + GMP (s_4148) <=> GMP (s_0782) + H+ (s_0794)  (cytoplasm)

142. myo-inositol phosphate transport via diffusion (extracellular to periplasm)
   myo-inositol hexakisphosphate (s_4149) <=> myo-inositol hexakisphosphate (s_1158)  (cytoplasm)

143. D-glucose 6-phosphate transport
   D-glucose 6-phosphate (s_4150) <=> D-glucose 6-phosphate (s_0568)  (cytoplasm)

144. UMP transport
   UMP (s_4151) <=> UMP (s_1545)  (cytoplasm)

145. Phosphoenolpyruvate transport in via proton symport
   H+ (s_0796) + phosphoenolpyruvate (s_4152) <=> H+ (s_0794) + phosphoenolpyruvate (s_1360)  (cytoplasm)

146. Mannose 6-phosphate transport via diffusion (extracellular to periplasm)
   D-mannose 6-phosphate (s_4153) <=> D-mannose 6-phosphate (s_0574)  (cytoplasm)

147. 6-Phospho-D-gluconate transport in/out via proton symport
   H+ (s_0796) + 6-phospho-D-gluconate (s_4155) <=> 6-phospho-D-gluconate (s_0340) + H+ (s_0794)  (cytoplasm)

148. MAN1P transport in/out via proton symport
   H+ (s_0796) + D-mannose 1-phosphate (s_4156) <=> D-mannose 1-phosphate (s_0573) + H+ (s_0794)  (cytoplasm)

149. Pyrophosphate transport in via proton symport
   2 H+ (s_0796) + diphosphate (s_4157) <=> diphosphate (s_0633) + 2 H+ (s_0794)  (cytoplasm)

150. Choline phosphate intracellular transport
   choline phosphate (s_4158) <=> choline phosphate (s_0514)  (cytoplasm)
   Note: added after the Biolog update (PR #149); choline phosphate_P Source

151. thiosulfate transport
   thiosulfate (s_4159) <=> thiosulfate (s_4113)  (cytoplasm)

152. AMP transport in/out via proton symport
   H+ (s_0796) + AMP (s_4160) <=> AMP (s_0423) + H+ (s_0794)  (cytoplasm)

153. 23cAMP transport via diffusion (extracellular to periplasm)
   2',3'-cyclic AMP (s_4161) <=> 2',3'-cyclic AMP (s_0131)  (cytoplasm)

154. Adenosine- 2'-Monophosphate transport in via proton symport
   H+ (s_0796) + adenosine 2'-phosphate (s_4162) <=> adenosine 2'-phosphate (s_0389) + H+ (s_0794)  (cytoplasm)

155. CMP transport in/out via proton symport
   H+ (s_0796) + CMP (s_4163) <=> CMP (s_0526) + H+ (s_0794)  (cytoplasm)

156. D-glucosamine transport via diffusion (extracellular to periplasm)
   D-Glucosamine (s_4164) <=> D-Glucosamine (s_3953)  (cytoplasm)

157. 2-deoxy-D-ribose transport
   2-deoxy-D-ribose (s_4165) <=> 2-deoxy-D-ribose (s_0152)  (cytoplasm)
   Genes: HXT7 [YDR342C] or HXT4 [YHR092C]
   Note: added after the Biolog update (PR #149); 2-deoxy-D-ribose_C Source

158. Dihydroxyacetone transport via facilitated diffusion
   glycerone (s_4167) <=> glycerone (s_0771)  (cytoplasm)

159. N-acetyl-L-glutamate transport
   N-acetyl-L-glutamate (s_4172) <=> N-acetyl-L-glutamate (s_4173)  (cytoplasm)
   Note: added after the Biolog update (PR #149); N-acetyl-L-glutamate_N Source

160. Lipoamide transport via proton symport
   H+ (s_0796) + lipoamide (s_4174) <=> H+ (s_0794) + lipoamide (s_4175)  (cytoplasm)

161. L-methionine S-oxide transport via diffusion (extracellular)
   L-Methionine S-oxide (s_4176) <=> L-Methionine S-oxide (s_3837)  (cytoplasm)

162. Cysteamine transport via proton antiport
   H+ (s_0796) + cysteamine (s_4074) <=> H+ (s_0794) + cysteamine (s_4073)  (cytoplasm)

163. Ca(2+) transport
   H+ (s_0796) + Ca(2+) (s_4199) <=> H+ (s_0794) + Ca(2+) (s_3880)  (cytoplasm)
   Genes: SMF1 [YOL122C]
   Note: added for BiomassUpdate (PR #174)

164. chloride transport
   chloride (s_4200) <=> chloride (s_3778)  (cytoplasm)
   Genes: BOR1 [YNL275W]
   Note: added for BiomassUpdate (PR #174)

165. Cu2(+) transport
   H+ (s_0796) + Cu2(+) (s_4201) <=> H+ (s_0794) + Cu2(+) (s_4019)  (cytoplasm)
   Genes: SMF1 [YOL122C]
   Note: added for BiomassUpdate (PR #174)

166. Mn(2+) transport
   H+ (s_0796) + Mn(2+) (s_4202) <=> H+ (s_0794) + Mn(2+) (s_3801)  (cytoplasm)
   Genes: ALR1 [YOL130W]
   Note: added for BiomassUpdate (PR #174)

167. Zn(2+) transport
   H+ (s_0796) + Zn(2+) (s_4203) <=> H+ (s_0794) + Zn(2+) (s_3822)  (cytoplasm)
   Genes: ZRT1 [YGL255W] or ZRT2 [YLR130C]
   Note: added for BiomassUpdate (PR #174)

168. Mg(2+) transport
   H+ (s_0796) + Mg(2+) (s_4204) <=> H+ (s_0794) + Mg(2+) (s_4013)  (cytoplasm)
   Genes: HIP1 [YGR191W] or ALR1 [YOL130W]
   Note: added for BiomassUpdate (PR #174)

169. ethyl hexanoate transport
   ethyl hexanoate (s_4221) <=> ethyl hexanoate (s_4226)  (cytoplasm)
   Note: added for FA ester pathways (PR #190)

170. ethyl octanoate transport
   ethyl octanoate (s_4222) <=> ethyl octanoate (s_4227)  (cytoplasm)
   Note: added for FA ester pathways (PR #190)

171. ethyl butanoate transport
   ethyl butanoate (s_4223) <=> ethyl butanoate (s_4228)  (cytoplasm)
   Note: added for FA ester pathways (PR #190)

172. hexyl acetate transport
   hexyl acetate (s_4224) => hexyl acetate (s_4229)  (cytoplasm)
   Note: added for FA ester pathways (PR #190)

173. ethyl decanoate transport
   ethyl decanoate (s_4225) => ethyl decanoate (s_4230)  (cytoplasm)
   Note: added for FA ester pathways (PR #190)

174. propanal transport, cytosol
   propanal (s_4232) <=> propanal (s_4236)  (cytoplasm)
   Note: added for FA ester pathways (PR #190)

175. 1-propyl alcohol transport, cytosol
   propanol (s_4233) <=> propanol (s_4237)  (cytoplasm)
   Note: added for FA ester pathways (PR #190)

176. methional transport, cytosol
   methional (s_4238) <=> methional (s_4242)  (cytoplasm)
   Note: added for FA ester pathways (PR #190)

177. methionol transport, cytosol
   methionol (s_4239) <=> methionol (s_4243)  (cytoplasm)
   Note: added for FA ester pathways (PR #190)

178. (4-hydroxyphenyl)acetaldehyde transport, cytosol
   (4-hydroxyphenyl)acetaldehyde (s_4244) <=> (4-hydroxyphenyl)acetaldehyde (s_4248)  (cytoplasm)
   Note: added for FA ester pathways (PR #190)

179. tyrosol transport, cytosol
   tyrosol (s_4245) <=> tyrosol (s_4249)  (cytoplasm)
   Note: added for FA ester pathways (PR #190)

180. tyrosyl acetate transport
   tyrosyl acetate (s_4254) => tyrosyl acetate (s_4255)  (cytoplasm)
   Note: added for FA ester pathways (PR #190)

181. methionyl acetate transport
   methionyl acetate (s_4256) => methionyl acetate (s_4257)  (cytoplasm)
   Note: added for FA ester pathways (PR #190)

182. propyl acetate transport
   propyl acetate (s_4258) => propyl acetate (s_4259)  (cytoplasm)
   Note: added for FA ester pathways (PR #190)

183. ethyl-(2S)-lactate transport
   ethyl (2S)-lactate (s_4271) <=> ethyl (2S)-lactate (s_4270)  (cytoplasm)
   Note: Volatile esters and polyphosphate curation (PR #337)

184. ethyl-(2R)-lactate transport
   ethyl (2R)-lactate (s_4273) <=> ethyl (2R)-lactate (s_4272)  (cytoplasm)
   Note: Volatile esters and polyphosphate curation (PR #337)

185. diethyl-succinate transport
   diethyl succinate (s_4274) <=> diethyl succinate (s_4275)  (cytoplasm)
   Note: Volatile esters and polyphosphate curation (PR #337)

186. monoethyl-succinate transport
   monoethyl succinate (s_4276) <=> monoethyl succinate (s_4277)  (cytoplasm)
   Note: Volatile esters and polyphosphate curation (PR #337)

187. ethyl-benzoate transport
   ethyl benzoate (s_4278) <=> ethyl benzoate (s_4279)  (cytoplasm)
   Note: Volatile esters and polyphosphate curation (PR #337)

188. ethyl-pyruvate transport
   ethyl pyruvate (s_4280) <=> ethyl pyruvate (s_4281)  (cytoplasm)
   Note: Volatile esters and polyphosphate curation (PR #337)

189. benzyl-acetate transport
   benzyl acetate (s_4288) <=> benzyl acetate (s_4289)  (cytoplasm)
   Note: Volatile esters and polyphosphate curation (PR #337)

190. ethyl-isobutyrate transport
   ethyl isobutyrate (s_4286) <=> ethyl isobutyrate (s_4287)  (cytoplasm)
   Note: Volatile esters and polyphosphate curation (PR #337)

191. ethyl-2-methylbutyrate transport
   ethyl 2-methylbutyrate (s_4283) <=> ethyl 2-methylbutyrate (s_4284)  (cytoplasm)
   Note: Volatile esters and polyphosphate curation (PR #337)

192. choline transport
   choline (s_0513) + H+ (s_0796) => choline (s_0512) + H+ (s_0794)  (cytoplasm)
   Genes: HNM1 [YGL077C]

193. Protein PNS1 (pH nine-sensitive protein 1)
   choline (s_0512) <=> choline (s_0513)  (cytoplasm)
   Genes: PNS1 [YOR161C]
   Note: added after new annotation (PR #142)

194. putrescine excretion
   putrescine (s_1389) => putrescine (s_1390)  (cytoplasm)
   Genes: TPO5 [YKL174C] Closed in the default model.

195. putrescine transport
   H+ (s_0794) + putrescine (s_1390) <=> H+ (s_0796) + putrescine (s_1389)  (cytoplasm)
   Genes: TPO1 [YLL028W] or TPO4 [YOR273C]

196. spermidine excretion
   spermidine (s_1439) => spermidine (s_1440)  (cytoplasm)
   Genes: TPO5 [YKL174C] Closed in the default model.

197. spermidine transport
   H+ (s_0794) + spermidine (s_1440) <=> H+ (s_0796) + spermidine (s_1439)  (cytoplasm)
   Genes: AGP2 [YBR132C] or DUR3 [YHL016C] or GAP1 [YKR039W] or TPO1 [YLL028W] or TPO4 [YOR273C] or SAM3 [YPL274W]

Subsystem: Transport [c, e]